AGORA2 Escherichia coli MP021552 12: Primary amine metabolism
Organism: Escherichia coli MP021552 12
3 reactions and 4 genes.

1. Octopamine hydro-lyase (deaminating) (OPMNHL)
   p-Hydroxyphenylethanolamine ⇌ (4-hydroxyphenyl)acetaldehyde + Ammonium  (cytosol)
   Genes: WP_001374263.1 or ECMP02155212_RS13490

2. NADH:trimethylamine-N-oxide oxidoreductase, irreversible (FTMAORi)
   FAD + H2O + trimethylamine → FADH2 + H+ + Trimethylamine N-oxide  (cytosol)
   Genes: ECMP02155212_RS15335 or ECMP02155212_RS19620

3. NADH:trimethylamine-N-oxide oxidorductase, irreversible (NTMAORi)
   2 H+ + NADH + Trimethylamine N-oxide → H2O + NAD+ + trimethylamine  (cytosol)
   Genes: ECMP02155212_RS15335 or ECMP02155212_RS19620

Genes: ECMP02155212_RS15335, ECMP02155212_RS19620, WP_001374263.1, ECMP02155212_RS13490